model_with_databases_subs (diCenzo-Lab/011_2023_Soybean_FBA): Arginine biosynthesis rn00250 Alanine, aspartate and glutamate metabolism rn00710 Carbon fixation in photosynthetic organisms rn01100 Metabolic pathways rn01110 Biosynthesis of secondary metabolites rn01120 Microbial metabolism in diverse environments rn01200 Carbon metabolism rn01210 2-Oxocarboxylic acid metabolism rn01230 Biosynthesis of amino acids MODULE M00170 C4-dicarboxylic acid cycle, phosphoenolpyruvate carboxykinase type M00171 C4-dicarboxylic acid cycle, NAD - malic enzyme type
Organism: an organism or community that the file does not name
10 reactions and 33 genes.

1. Leave R ASPAMINOTRANS-RXN c (Leave_MNXR96079_c)
   Leave_2-KETOGLUTARATE + Leave_L-ASPARTATE <-> Leave_GLT + Leave OXALACETIC ACID + Leave_PROTON  (cytosol)
   Genes: Leave_GN7V-55492 or Leave_GN7V-63780 or Leave_GN7V-48344 or Leave_GN7V-50509 or Leave_GN7V-62172 or Leave_GN7V-48800 or Leave_GN7V-43846 or Leave_GN7V-49869 or Leave_GN7V-49377 or Leave_GN7V-47897 or Leave_GN7V-47759 or Leave_GN7V-47635 or Leave_GN7V-61625 or Leave_GN7V-50050 or Leave_GN7V-42854 or Leave_GN7V-64674

2. Leave R ASPAMINOTRANS-RXN p (Leave_MNXR96079_p)
   Leave_2-KETOGLUTARATE + Leave_L-ASPARTATE <-> Leave_GLT + Leave OXALACETIC ACID + Leave_PROTON  (compartment p)
   Genes: Leave_GN7V-55492 or Leave_GN7V-63780 or Leave_GN7V-48344 or Leave_GN7V-50509 or Leave_GN7V-62172 or Leave_GN7V-48800 or Leave_GN7V-43846 or Leave_GN7V-49869 or Leave_GN7V-49377 or Leave_GN7V-47897 or Leave_GN7V-47759 or Leave_GN7V-47635 or Leave_GN7V-61625 or Leave_GN7V-50050 or Leave_GN7V-42854 or Leave_GN7V-64674

3. Leave R ASPAMINOTRANS-RXN x (Leave_MNXR96079_x)
   Leave_2-KETOGLUTARATE + Leave_L-ASPARTATE <-> Leave_GLT + Leave OXALACETIC ACID + Leave_PROTON  (compartment x)
   Genes: Leave_GN7V-55492 or Leave_GN7V-63780 or Leave_GN7V-48344 or Leave_GN7V-50509 or Leave_GN7V-62172 or Leave_GN7V-48800 or Leave_GN7V-43846 or Leave_GN7V-49869 or Leave_GN7V-49377 or Leave_GN7V-47897 or Leave_GN7V-47759 or Leave_GN7V-47635 or Leave_GN7V-61625 or Leave_GN7V-50050 or Leave_GN7V-42854 or Leave_GN7V-64674

4. Root R ASPAMINOTRANS-RXN c (Root_MNXR96079_c)
   Root_2-KETOGLUTARATE + Root_L-ASPARTATE <-> Root_GLT + Root OXALACETIC ACID + Root_PROTON  (cytosol)
   Genes: Root_GN7V-55492 or Root_GN7V-63780 or Root_GN7V-48344 or Root_GN7V-50509 or Root_GN7V-62172 or Root_GN7V-48800 or Root_GN7V-43846 or Root_GN7V-49869 or Root_GN7V-49377 or Root_GN7V-47897 or Root_GN7V-47759 or Root_GN7V-47635 or Root_GN7V-61625 or Root_GN7V-50050 or Root_GN7V-42854 or Root_GN7V-64674

5. Root R ASPAMINOTRANS-RXN m (Root_MNXR96079_m)
   Root_2-KETOGLUTARATE + Root_L-ASPARTATE <-> Root_GLT + Root OXALACETIC ACID + Root_PROTON  (mitochondrion)
   Genes: Root_GN7V-55492 or Root_GN7V-63780 or Root_GN7V-48344 or Root_GN7V-50509 or Root_GN7V-62172 or Root_GN7V-48800 or Root_GN7V-43846 or Root_GN7V-49869 or Root_GN7V-49377 or Root_GN7V-47897 or Root_GN7V-47759 or Root_GN7V-47635 or Root_GN7V-61625 or Root_GN7V-50050 or Root_GN7V-42854 or Root_GN7V-64674

6. Root R ASPAMINOTRANS-RXN p (Root_MNXR96079_p)
   Root_2-KETOGLUTARATE + Root_L-ASPARTATE <-> Root_GLT + Root OXALACETIC ACID + Root_PROTON  (compartment p)
   Genes: Root_GN7V-55492 or Root_GN7V-63780 or Root_GN7V-48344 or Root_GN7V-50509 or Root_GN7V-62172 or Root_GN7V-48800 or Root_GN7V-43846 or Root_GN7V-49869 or Root_GN7V-49377 or Root_GN7V-47897 or Root_GN7V-47759 or Root_GN7V-47635 or Root_GN7V-61625 or Root_GN7V-50050 or Root_GN7V-42854 or Root_GN7V-64674

7. Root R ASPAMINOTRANS-RXN x (Root_MNXR96079_x)
   Root_2-KETOGLUTARATE + Root_L-ASPARTATE <-> Root_GLT + Root OXALACETIC ACID + Root_PROTON  (compartment x)
   Genes: Root_GN7V-55492 or Root_GN7V-63780 or Root_GN7V-48344 or Root_GN7V-50509 or Root_GN7V-62172 or Root_GN7V-48800 or Root_GN7V-43846 or Root_GN7V-49869 or Root_GN7V-49377 or Root_GN7V-47897 or Root_GN7V-47759 or Root_GN7V-47635 or Root_GN7V-61625 or Root_GN7V-50050 or Root_GN7V-42854 or Root_GN7V-64674

8. Nodule R ASPAMINOTRANS-RXN c (Nodule_MNXR96079_c)
   Nodule_2-KETOGLUTARATE + Nodule_MNXM42 <-> Nodule_MNXM1 + Nodule_MNXM89557 + Nodule OXALACETIC ACID  (cytosol)
   Genes: Nodule_GN7V-43846

9. Nodule R ASPAMINOTRANS-RXN m (Nodule_MNXR96079_m)
   Nodule_2-KETOGLUTARATE + Nodule_MNXM42 <-> Nodule_MNXM1 + Nodule_MNXM89557 + Nodule OXALACETIC ACID  (mitochondrion)
   Genes: Nodule_GN7V-43846

10. Nodule R ASPAMINOTRANS-RXN p (Nodule_MNXR96079_p)
   Nodule_2-KETOGLUTARATE + Nodule_MNXM42 <-> Nodule_MNXM1 + Nodule_MNXM89557 + Nodule OXALACETIC ACID  (compartment p)
   Genes: Nodule_GN7V-43846